Ubiquinone and other terpenoid-quinone biosynthesis in Terriglobus roseus (strain DSM 18391 / NRRL B-41598 / KBS 63)
Subsystem of Path2Models BMID000000142588, a genome-scale metabolic model of Terriglobus roseus (strain DSM 18391 / NRRL B-41598 / KBS 63). It holds 10 reactions and 9 genes.
The model assigns no subsystems; reactions are grouped by the KEGG pathway of their KEGG reaction, so a group may be only a fragment of its pathway. Arrows are two-way because the pipeline did not curate directions.

- 2-succinatobenzoate + H2O <=> (1R,6R)-2-(3-carboxylatopropanoyl)-6-hydroxycyclohexa-2,4-diene-1-carboxylate in the intracellular. (1R,6R)-6-hydroxy-2-succinylcyclohexa-2,4-diene-1-carboxylate hydrolyase (2-succinylbenzoate-forming) (EC 4.2.1.113), encoded by Terro_1602.
- H(+) + 4-Hydroxy-3-polyprenylbenzoate <=> CO(2) + 2-Polyprenylphenol in the intracellular. 4-hydroxy-3-polyprenylbenzoate carboxy-lyase (EC 4.1.1.-), encoded by Terro_1325 or Terro_1557.
- H(+) + 4-hydroxy-3-octaprenylbenzoate <=> CO(2) + 2-octaprenylphenol in the intracellular. 3-octaprenyl-4-hydroxybenzoate carboxy-lyase (EC 4.1.1.-), encoded by Terro_1325 or Terro_1557.
- H(+) + Phylloquinone + S-adenosyl-L-homocysteine <=> S-adenosyl-L-methionine + demethylphylloquinone in the intracellular. R06859 (EC 2.1.1.163), encoded by Terro_0768.
- H(+) + S-adenosyl-L-homocysteine + Menaquinone <=> S-adenosyl-L-methionine + 2-Demethylmenaquinone in the intracellular. S-adenosyl-L-methione:demethylmenaquinone methyltransferase (EC 2.1.1.163), encoded by Terro_0768.
- S-adenosyl-L-homocysteine + 2-Polyprenyl-3-methyl-6-methoxy-1,4-benzoquinone <=> S-adenosyl-L-methionine + 2-Polyprenyl-6-methoxy-1,4-benzoquinone in the intracellular. R08774 (EC 2.1.1.201), encoded by Terro_0768.
- H(+) + S-adenosyl-L-homocysteine + 2-Octaprenyl-3-methyl-6-methoxy-1,4-benzoquinone <=> S-adenosyl-L-methionine + 6-methoxy-2-octaprenyl-1,4-benzoquinone in the intracellular. methyltransferase (EC 2.1.1.163, 2.1.1.201), encoded by Terro_0768.
- 2-oxoglutarate + L-tyrosine zwitterion <=> 3-(4-hydroxyphenyl)pyruvate + L-glutamate in the intracellular. L-tyrosine:2-oxoglutarate aminotransferase (EC 2.6.1.1, 2.6.1.5, 2.6.1.57, 2.6.1.9), encoded by Terro_3792 or Terro_2077 or Terro_2443 or Terro_3622.
- H(+) + diphosphate(3-) + 4-Hydroxy-3-polyprenylbenzoate <=> 4-hydroxybenzoate + all-trans-Polyprenyl diphosphate in the intracellular. Polyisopentenylpyrolinate:4-hydroxybenzoate nonaprenyltransferase (EC 2.5.1.-, 2.5.1.39), encoded by Terro_3235.
- 4-hydroxybenzoate + all-trans-Octaprenyl diphosphate <=> diphosphate(3-) + 4-hydroxy-3-octaprenylbenzoate in the intracellular. all-trans-octaprenyl-diphosphate:4-hydroxybenzoate 3-octaprenyltransferase (EC 2.5.1.-, 2.5.1.39), encoded by Terro_3235.